Enterobacter-Hormaechei (paromita98/RECONSTRUCTION-OF-GENOME-SCALE-METABOLIC-MODEL): Reactions with no subsystem (part 1 of 3)
Organism: Enterobacter hormaechei
310 reactions and 276 genes.

1. trehalose transport via PEP:Pyr PTS
   Phosphoenolpyruvate [cytosol] + TRHL [extracellular space] -> Pyruvate [cytosol] + Trehalose 6-phosphate [cytosol]
   Genes: NZ_CP035385_1_21072_22691 or NZ_CP035385_1_2403071_2401704 or NZ_CP035385_1_506180_504762

2. pyruvate reversible transport via proton symport
   H+ [extracellular space] + Pyruvate [extracellular space] <-> H+ [cytosol] + Pyruvate [cytosol]
   Genes: NZ_CP035385_1_233244_234440 or NZ_CP035385_1_3010725_3012008 or NZ_CP035385_1_347148_345502 or NZ_CP035385_1_581101_578951

3. L-ascorbate transport via PEP:Pyr PTS (periplasm)
   Phosphoenolpyruvate [cytosol] + L-Ascorbate [extracellular space] <-> Pyruvate [cytosol] + L-Ascorbate 6-phosphate [cytosol]
   Genes: NZ_CP035385_1_449246_450640

4. ATP phosphohydrolase (polar-amino-acid-importing), EC 3.6.3.21
   H2O [cytosol] + ATP [cytosol] + L-Glutamate [extracellular space] -> Phosphate [cytosol] + H+ [cytosol] + ADP [cytosol] + L-Glutamate [cytosol]
   Genes: NZ_CP035385_1_1271637_1270885 or NZ_CP035385_1_1273986_1273180 or NZ_CP035385_1_1412681_1411941 or NZ_CP035385_1_3314459_3313680

5. GLUt2
   L-Glutamate [extracellular space] + H+ [extracellular space] <-> H+ [cytosol] + L-Glutamate [cytosol]
   Genes: NZ_CP035385_1_115638_116777 or NZ_CP035385_1_2126870_2125383 or NZ_CP035385_1_3192122_3190656 or NZ_CP035385_1_349975_351285 or NZ_CP035385_1_3730163_3728823 or NZ_CP035385_1_4162627_4163946

6. Na+/glutamate symport
   L-Glutamate [extracellular space] + Na+ [extracellular space] <-> L-Glutamate [cytosol] + Na+ [cytosol]
   Genes: NZ_CP035385_1_115638_116777 or NZ_CP035385_1_2126870_2125383 or NZ_CP035385_1_3192122_3190656 or NZ_CP035385_1_349975_351285 or NZ_CP035385_1_3730163_3728823 or NZ_CP035385_1_4162627_4163946

7. Bacterial Gram-negative biomass reaction
   34.9229 H2O + 0.00338811 TPP + 0.00338811 Riboflavin + 0.00729445 Fe2+ + 0.00729445 fe3 + 40.1655 ATP + 0.00338811 NAD + 0.249808 L-Glutamate + 0.249808 L-Glutamine + 0.00338811 GSH + 0.00338811 NADP + 0.00338811 CoA + 0.136423 UTP + 0.00338811 FAD + 0.00338811 Pyridoxal phosphate + 0.145888 L-Methionine + 0.00338811 S-Adenosyl-L-methionine + 0.204842 L-Serine + 0.487625 L-Alanine + 0.203372 GTP + 0.228824 L-Aspartate + 0.581552 Glycine + 0.325749 L-Lysine + 0.228824 L-Asparagine + 0.00729445 Sulfate + 0.280784 L-Arginine + 0.126318 CTP + 0.00338811 Putrescine + 0.0539585 L-Tryptophan + 0.175865 L-Phenylalanine + 0.130899 L-Tyrosine + 0.0869331 L-Cysteine + 0.00338811 Tetrahydrofolate + 0.00338811 10-Formyltetrahydrofolate + 0.00338811 5-Methyltetrahydrofolate + 0.240815 L-Threonine + 0.427671 L-Leucine + 0.0246833 dATP + 0.0899308 L-Histidine + 0.401691 L-Valine + 0.209839 L-Proline + 0.0254861 dGTP + 0.00338811 Spermidine + 0.0246833 TTP + 0.275788 L-Isoleucine + 0.0254861 dCTP + 0.00338811 Siroheme + 0.00729445 Cl- + 0.013799 Bactoprenyl diphosphate + 0.00338811 Heme + 0.00729445 Mn2+ + 0.00729445 Zn2+ + 0.00729445 Co2+ + 0.00338811 ACP + 0.00729445 Ca2+ + 0.00729445 Cu2+ + 0.00729445 K+ + 0.00338811 Calomide + 0.00338811 Menaquinone 8 + 0.00338811 2-Demethylmenaquinone 8 + 0.00729445 Mg + 0.0104044 Phosphatidylglycerol dioctadecanoyl + 0.0104044 phosphatidylethanolamine dioctadecanoyl + 0.0104044 Diisoheptadecanoylphosphatidylethanolamine + 0.0104044 Dianteisoheptadecanoylphosphatidylethanolamine + 0.0104044 Diisoheptadecanoylphosphatidylglycerol + 0.0104044 Dianteisoheptadecanoylphosphatidylglycerol + 0.0104044 Stearoylcardiolipin (B. subtilis) + 0.0104044 Isoheptadecanoylcardiolipin (B. subtilis) + 0.0104044 Anteisoheptadecanoylcardiolipin (B. subtilis) + 0.013799 core oligosaccharide lipid A + 0.013799 Peptidoglycan polymer (n subunits) -> 0.731928 PPi + 39.9927 Phosphate + 40 H+ + 40 ADP + 0.00338811 Cobinamide + 0.00338811 apo-ACP + 0.00338811 Dimethylbenzimidazole + 0.013799 Peptidoglycan polymer (n-1 subunits) + Biomass  (cytosol)

8. D-Glucose-ABC transport, EC 7.5.2.-
   H2O [cytosol] + ATP [cytosol] + D-Glucose [extracellular space] -> Phosphate [cytosol] + H+ [cytosol] + D-Glucose [cytosol] + ADP [cytosol]
   Genes: NZ_CP035385_1_2576049_2574970 or NZ_CP035385_1_2893371_2891860 or NZ_CP035385_1_306594_305053 or NZ_CP035385_1_3181739_3180222 or NZ_CP035385_1_361911_360433 or NZ_CP035385_1_4472952_4471828 or NZ_CP035385_1_4476129_4474816 or NZ_CP035385_1_4622256_4623794

9. ATP phosphohydrolase (polar-amino-acid-importing), EC 3.6.3.21
   H2O [cytosol] + ATP [cytosol] + L-Aspartate [extracellular space] -> Phosphate [cytosol] + H+ [cytosol] + ADP [cytosol] + L-Aspartate [cytosol]
   Genes: NZ_CP035385_1_1271637_1270885 or NZ_CP035385_1_3314459_3313680

10. Aspartate-H+ symport
   L-Aspartate [extracellular space] + H+ [extracellular space] <-> H+ [cytosol] + L-Aspartate [cytosol]
   Genes: NZ_CP035385_1_2697117_2698793 or NZ_CP035385_1_2896888_2898228 or NZ_CP035385_1_349975_351285 or NZ_CP035385_1_395987_394809 or NZ_CP035385_1_4581524_4580247

11. sulfate-transporting ATPase, EC 3.6.3.25
   H2O [cytosol] + ATP [cytosol] + Sulfate [extracellular space] -> Phosphate [cytosol] + H+ [cytosol] + ADP [cytosol] + Sulfate [cytosol]
   Genes: NZ_CP035385_1_1913141_1912041 or NZ_CP035385_1_3377958_3376867

12. sulfate transport in via proton symport, EC 2.A.53.-.-
   Sulfate [extracellular space] + 2 H+ [extracellular space] <-> 2 H+ [cytosol] + Sulfate [cytosol]
   Genes: NZ_CP035385_1_1074964_1071788 or NZ_CP035385_1_2012515_2011145 or NZ_CP035385_1_28382_27201 or NZ_CP035385_1_3122168_3125287 or NZ_CP035385_1_3125312_3128344 or NZ_CP035385_1_3370207_3370965 or NZ_CP035385_1_3396809_3399919 or NZ_CP035385_1_3631555_3633069 or NZ_CP035385_1_4333176_4336229

13. sulfate transport via sodium symport
   Sulfate [extracellular space] + 2 Na+ [extracellular space] <-> Sulfate [cytosol] + 2 Na+ [cytosol]
   Genes: NZ_CP035385_1_1074964_1071788 or NZ_CP035385_1_2012515_2011145 or NZ_CP035385_1_28382_27201 or NZ_CP035385_1_3122168_3125287 or NZ_CP035385_1_3125312_3128344 or NZ_CP035385_1_3370207_3370965 or NZ_CP035385_1_3396809_3399919 or NZ_CP035385_1_3631555_3633069 or NZ_CP035385_1_4333176_4336229

14. Urea-ABC transport
   H2O [cytosol] + ATP [cytosol] + Urea [extracellular space] -> Phosphate [cytosol] + H+ [cytosol] + ADP [cytosol] + Urea [cytosol]
   Genes: NZ_CP035385_1_2322164_2323294

15. Urea transport via facilitate diffusion
   Urea [extracellular space] <-> Urea [cytosol]

16. choline transport via ABC system
   H2O [cytosol] + ATP [cytosol] + Choline [extracellular space] -> Phosphate [cytosol] + H+ [cytosol] + Choline [cytosol] + ADP [cytosol]
   Genes: NZ_CP035385_1_2159940_2158795 or NZ_CP035385_1_2576049_2574973 or NZ_CP035385_1_3164802_3163888 or NZ_CP035385_1_3624734_3625933

17. choline transport via proton symport (periplasm)
   Choline [extracellular space] + H+ [extracellular space] <-> H+ [cytosol] + Choline [cytosol]
   Genes: NZ_CP035385_1_1187758_1189785

18. transport of choline [extraorganism-cytosol](secondary symport)
   H+ [extracellular space] + Choline [periplasm] <-> H+ [cytosol] + Choline [cytosol]
   Genes: NZ_CP035385_1_1187758_1189785

19. D-galactose transport via ABC system
   H2O [cytosol] + ATP [cytosol] + Galactose [extracellular space] -> Phosphate [cytosol] + H+ [cytosol] + ADP [cytosol] + Galactose [cytosol]
   Genes: NZ_CP035385_1_306594_305053 or NZ_CP035385_1_3181739_3180222 or NZ_CP035385_1_4622256_4623794

20. D-galactose transport in via proton symport
   Galactose [extracellular space] + H+ [extracellular space] <-> H+ [cytosol] + Galactose [cytosol]
   Genes: NZ_CP035385_1_3792646_3791234 or NZ_CP035385_1_3886049_3887443

21. nonpolar-amino-acid-transporting ATPase, EC 3.6.3.22
   H2O [cytosol] + ATP [cytosol] + L-Proline [extracellular space] -> Phosphate [cytosol] + H+ [cytosol] + ADP [cytosol] + L-Proline [cytosol]
   Genes: NZ_CP035385_1_1412681_1411941 or NZ_CP035385_1_1446220_1447893 or NZ_CP035385_1_2159940_2158795 or NZ_CP035385_1_3311175_3310405 or NZ_CP035385_1_3624734_3625933

22. Na+/Proline-L symporter
   L-Proline [extracellular space] + Na+ [extracellular space] <-> L-Proline [cytosol] + Na+ [cytosol]
   Genes: NZ_CP035385_1_1645630_1647129 or NZ_CP035385_1_2231949_2233346 or NZ_CP035385_1_3192122_3190656 or NZ_CP035385_1_382303_383802 or NZ_CP035385_1_985902_987269 or NZ_CP035386_1_11099_13066

23. L-proline transport in via proton symport
   L-Proline [extracellular space] + H+ [extracellular space] <-> H+ [cytosol] + L-Proline [cytosol]
   Genes: NZ_CP035385_1_1645630_1647129 or NZ_CP035385_1_2231949_2233346 or NZ_CP035385_1_3192122_3190656 or NZ_CP035385_1_382303_383802 or NZ_CP035385_1_985902_987269 or NZ_CP035386_1_11099_13066

24. transport of l-proline [extraorganism-cytosol](secondary symport)
   H+ [extracellular space] + L-Proline [periplasm] <-> H+ [cytosol] + L-Proline [cytosol]
   Genes: NZ_CP035385_1_1645630_1647129 or NZ_CP035385_1_2231949_2233346 or NZ_CP035385_1_3192122_3190656 or NZ_CP035385_1_382303_383802 or NZ_CP035385_1_985902_987269 or NZ_CP035386_1_11099_13066

25. D-xylose transport via ABC system
   H2O [cytosol] + ATP [cytosol] + Xylose [extracellular space] -> Phosphate [cytosol] + H+ [cytosol] + ADP [cytosol] + Xylose [cytosol]
   Genes: NZ_CP035385_1_1022666_1021179 or NZ_CP035385_1_2576049_2574973 or NZ_CP035385_1_2893371_2891860 or NZ_CP035385_1_306594_305053 or NZ_CP035385_1_3181739_3180222 or NZ_CP035385_1_361911_360433 or NZ_CP035385_1_4472952_4471828 or NZ_CP035385_1_4622256_4623794 or NZ_CP035385_1_4745456_4746940 or NZ_CP035385_1_480700_482172 or NZ_CP035385_1_4813044_4811542

26. D-xylose transport in via proton symport
   Xylose [extracellular space] + H+ [extracellular space] <-> H+ [cytosol] + Xylose [cytosol]
   Genes: NZ_CP035385_1_3792646_3791234 or NZ_CP035385_1_3886049_3887443 or NZ_CP035385_1_748164_746791

27. nonpolar-amino-acid-transporting ATPase, EC 3.6.3.22
   H2O [cytosol] + ATP [cytosol] + L-Valine [extracellular space] -> Phosphate [cytosol] + H+ [cytosol] + ADP [cytosol] + L-Valine [cytosol]
   Genes: NZ_CP035385_1_1412681_1411941 or NZ_CP035385_1_3311175_3310405 or NZ_CP035385_1_4477080_4476379 or NZ_CP035385_1_4481211_4480105 or NZ_CP035385_1_4483278_4482223

28. L-valine transport in via sodium symport
   L-Valine [extracellular space] + Na+ [extracellular space] <-> L-Valine [cytosol] + Na+ [cytosol]
   Genes: NZ_CP035385_1_3192176_3190716 or NZ_CP035385_1_984501_985817

29. L-valine transport in via proton symport
   L-Valine [extracellular space] + H+ [extracellular space] <-> H+ [cytosol] + L-Valine [cytosol]
   Genes: NZ_CP035385_1_3192176_3190716 or NZ_CP035385_1_984501_985817

30. ATP phosphohydrolase (taurine-importing), EC 3.6.3.36, 3.A.1.17.-
   H2O [cytosol] + ATP [cytosol] + Taurine [extracellular space] -> Phosphate [cytosol] + H+ [cytosol] + ADP [cytosol] + Taurine [cytosol]
   Genes: NZ_CP035385_1_1592810_1591857 or NZ_CP035385_1_951974_952705

31. Taurine transport via proton symport
   Taurine [extracellular space] + H+ [extracellular space] <-> H+ [cytosol] + Taurine [cytosol]
   Genes: NZ_CP035385_1_382303_383802 or NZ_CP035385_1_4495025_4493745

32. thiosulfate transport via ABC system, EC 3.6.3.25, 7.3.2.d
   H2O [cytosol] + ATP [cytosol] + H2S2O3 [extracellular space] -> Phosphate [cytosol] + H+ [cytosol] + ADP [cytosol] + H2S2O3 [cytosol]
   Genes: NZ_CP035385_1_1913141_1912041 or NZ_CP035385_1_3377958_3376867

33. thiamine transport via ABC system, EC 7.6.2.p
   H2O [cytosol] + ATP [cytosol] + Thiamin [extracellular space] -> Phosphate [cytosol] + H+ [cytosol] + ADP [cytosol] + Thiamin [cytosol]
   Genes: NZ_CP035385_1_699870_698263 or NZ_CP035385_1_700766_699861

34. Thiamine transporter
   Thiamin [extracellular space] + H+ [extracellular space] <-> H+ [cytosol] + Thiamin [cytosol]
   Genes: NZ_CP035385_1_1459233_1460453 or NZ_CP035385_1_3122168_3125287 or NZ_CP035385_1_4333176_4336229

35. Glycine betaine transport via ABC system, EC 3.A.1.12.-
   H2O [cytosol] + ATP [cytosol] + BET [extracellular space] -> Phosphate [cytosol] + H+ [cytosol] + ADP [cytosol] + BET [cytosol]
   Genes: NZ_CP035385_1_1446220_1447893 or NZ_CP035385_1_2159940_2158795 or NZ_CP035385_1_3164802_3163888 or NZ_CP035385_1_3624734_3625933

36. Glycine betaine transport via proton symport, reversible, EC 2.A.1.6.-
   BET [extracellular space] + H+ [extracellular space] <-> H+ [cytosol] + BET [cytosol]
   Genes: NZ_CP035385_1_1187758_1189785 or NZ_CP035385_1_2231949_2233346 or NZ_CP035385_1_382303_383802 or NZ_CP035386_1_11117_13075

37. transport of betaine [extraorganism-cytosol](secondary symport)
   H+ [extracellular space] + BET [periplasm] <-> H+ [cytosol] + BET [cytosol]
   Genes: NZ_CP035385_1_1187758_1189785 or NZ_CP035385_1_2231949_2233346 or NZ_CP035385_1_382303_383802 or NZ_CP035386_1_11117_13075

38. Vitamin ABC transport
   H2O [cytosol] + ATP [cytosol] + Vitamin B12 [extracellular space] -> Phosphate [cytosol] + H+ [cytosol] + ADP [cytosol] + Vitamin B12 [cytosol]
   Genes: NZ_CP035385_1_1949789_1950766

39. Uracil permease, EC 2.A.40.-.-
   H+ [extracellular space] + Uracil [extracellular space] <-> H+ [cytosol] + Uracil [cytosol]
   Genes: NZ_CP035385_1_3420353_3419079 or NZ_CP035385_1_3612105_3610786

40. transport of uracil [extraorganism-cytosol](secondary symport)
   H+ [extracellular space] + Uracil [periplasm] <-> H+ [cytosol] + Uracil [cytosol]
   Genes: NZ_CP035385_1_3420353_3419079 or NZ_CP035385_1_3612105_3610786

41. Transport of cytidine, extracellular
   H+ [extracellular space] + Cytidine [extracellular space] <-> H+ [cytosol] + Cytidine [cytosol]
   Genes: NZ_CP035385_1_3901235_3902488

42. cytidine transport in via sodium symport
   Cytidine [extracellular space] + Na+ [extracellular space] <-> Cytidine [cytosol] + Na+ [cytosol]
   Genes: NZ_CP035385_1_3901235_3902488

43. Uridine permease
   H+ [extracellular space] + Uridine [extracellular space] <-> H+ [cytosol] + Uridine [cytosol]
   Genes: NZ_CP035385_1_3631555_3633069

44. uridine transport in via sodium symport
   Uridine [extracellular space] + Na+ [extracellular space] <-> Uridine [cytosol] + Na+ [cytosol]
   Genes: NZ_CP035385_1_3631555_3633069

45. transport of uridine [extraorganism-cytosol](secondary symport)
   H+ [extracellular space] + Uridine [periplasm] <-> H+ [cytosol] + Uridine [cytosol]
   Genes: NZ_CP035385_1_3631555_3633069

46. Transport of thymidine, extracellular
   H+ [extracellular space] + Thymidine [extracellular space] <-> H+ [cytosol] + Thymidine [cytosol]
   Genes: NZ_CP035385_1_3901235_3902488

47. thymidine transport in via sodium symport
   Thymidine [extracellular space] + Na+ [extracellular space] <-> Thymidine [cytosol] + Na+ [cytosol]
   Genes: NZ_CP035385_1_3901235_3902488

48. transport of thymidine [extraorganism-cytosol](secondary symport)
   H+ [extracellular space] + Thymidine [periplasm] <-> H+ [cytosol] + Thymidine [cytosol]
   Genes: NZ_CP035385_1_3901235_3902488

49. Xanthine ion-coupled transport, EC 2.A.40.-.-
   H+ [extracellular space] + XAN [extracellular space] <-> H+ [cytosol] + XAN [cytosol]
   Genes: NZ_CP035385_1_339720_341066 or NZ_CP035385_1_3612105_3610786

50. transport of xanthine [extraorganism-cytosol](secondary symport)
   H+ [extracellular space] + XAN [periplasm] <-> H+ [cytosol] + XAN [cytosol]
   Genes: NZ_CP035385_1_339720_341066 or NZ_CP035385_1_3612105_3610786

51. Guanosine ion-coupled transport
   H+ [extracellular space] + Guanosine [extracellular space] <-> H+ [cytosol] + Guanosine [cytosol]
   Genes: NZ_CP035385_1_2016059_2014863 or NZ_CP035385_1_3901235_3902488 or NZ_CP035385_1_4840710_4841978

52. transport of guanosine [extraorganism-cytosol](secondary symport)
   H+ [extracellular space] + Guanosine [periplasm] <-> H+ [cytosol] + Guanosine [cytosol]
   Genes: NZ_CP035385_1_2016059_2014863 or NZ_CP035385_1_3901235_3902488 or NZ_CP035385_1_4840710_4841978

53. Na+/malate symporter
   L-Malate [extracellular space] + 2 Na+ [extracellular space] <-> L-Malate [cytosol] + 2 Na+ [cytosol]
   Genes: NZ_CP035385_1_2154246_2152996 or NZ_CP035385_1_2896888_2898228 or NZ_CP035385_1_349975_351285 or NZ_CP035385_1_3909884_3908529 or NZ_CP035385_1_4495025_4493745 or NZ_CP035385_1_4581512_4580253 or NZ_CP035385_1_601887_601117

54. Maltose permease MAL31, EC 2.A.56.-.-
   2 H+ [extracellular space] + L-Malate [extracellular space] <-> 2 H+ [cytosol] + L-Malate [cytosol]
   Genes: NZ_CP035385_1_2154246_2152996 or NZ_CP035385_1_2896888_2898228 or NZ_CP035385_1_349975_351285 or NZ_CP035385_1_3909884_3908529 or NZ_CP035385_1_4495025_4493745 or NZ_CP035385_1_4581512_4580253 or NZ_CP035385_1_601887_601117

55. transport of malate [extraorganism-cytosol](secondary symport) TDT family
   H+ [extracellular space] + L-Malate [periplasm] <-> H+ [cytosol] + L-Malate [cytosol]
   Genes: NZ_CP035385_1_2154246_2152996 or NZ_CP035385_1_2896888_2898228 or NZ_CP035385_1_349975_351285 or NZ_CP035385_1_3909884_3908529 or NZ_CP035385_1_4495025_4493745 or NZ_CP035385_1_4581512_4580253 or NZ_CP035385_1_601887_601117

56. phosphate Na+ symporter
   Phosphate [extracellular space] + 2 Na+ [extracellular space] <-> Phosphate [cytosol] + 2 Na+ [cytosol]
   Genes: NZ_CP035385_1_1686974_1688521 or NZ_CP035385_1_291585_293132 or NZ_CP035385_1_3251930_3250575 or NZ_CP035385_1_35403_36623 or NZ_CP035385_1_36843_38231 or NZ_CP035385_1_3730163_3728823 or NZ_CP035385_1_396107_394869 or NZ_CP035385_1_4162627_4163946 or NZ_CP035385_1_4556267_4557688

57. Transport of citrate, extracellular, EC 2.A.1.6.-
   3 H+ [extracellular space] + Citrate [extracellular space] <-> 3 H+ [cytosol] + Citrate [cytosol]
   Genes: NZ_CP035385_1_2012515_2011145 or NZ_CP035385_1_3005047_3006462 or NZ_CP035385_1_3010725_3012008 or NZ_CP035385_1_3044595_3043213 or NZ_CP035385_1_3261856_3263346

58. transport of citrate [extraorganism-cytosol](secondary symport)
   H+ [extracellular space] + Citrate [periplasm] <-> H+ [cytosol] + Citrate [cytosol]
   Genes: NZ_CP035385_1_2012515_2011145 or NZ_CP035385_1_3005047_3006462 or NZ_CP035385_1_3010725_3012008 or NZ_CP035385_1_3044595_3043213 or NZ_CP035385_1_3261856_3263346

59. Alanine-Sodium symporter
   Na+ [extracellular space] + L-Alanine [extracellular space] <-> L-Alanine [cytosol] + Na+ [cytosol]
   Genes: NZ_CP035385_1_1654260_1655573 or NZ_CP035385_1_3192122_3190656 or NZ_CP035385_1_3619113_3619559 or NZ_CP035385_1_4240718_4239756 or NZ_CP035385_1_458821_460266 or NZ_CP035385_1_463872_462910 or NZ_CP035385_1_648113_646683 or NZ_CP035385_1_948456_949853

60. L-alanine transport in via proton symport
   H+ [extracellular space] + L-Alanine [extracellular space] <-> H+ [cytosol] + L-Alanine [cytosol]
   Genes: NZ_CP035385_1_1654260_1655573 or NZ_CP035385_1_3192122_3190656 or NZ_CP035385_1_3619113_3619559 or NZ_CP035385_1_4240718_4239756 or NZ_CP035385_1_458821_460266 or NZ_CP035385_1_463872_462910 or NZ_CP035385_1_648113_646683 or NZ_CP035385_1_948456_949853

61. Riboflavin permease
   Riboflavin [extracellular space] <-> Riboflavin [cytosol]
   Genes: NZ_CP035385_1_203059_203955

62. D-glucose transport via PEP:Pyr PTS
   Phosphoenolpyruvate [cytosol] + D-Glucose [extracellular space] -> Pyruvate [cytosol] + D-glucose-6-phosphate [cytosol]
   Genes: NZ_CP035385_1_1288681_1290621 or NZ_CP035385_1_21072_22691 or NZ_CP035385_1_2796442_2797401 or NZ_CP035385_1_2798313_2799044 or NZ_CP035385_1_3713261_3711744

63. PHEt6, EC 2.A.3.1.-
   H+ [extracellular space] + L-Phenylalanine [extracellular space] <-> H+ [cytosol] + L-Phenylalanine [cytosol]
   Genes: NZ_CP035385_1_2434826_2435698 or NZ_CP035385_1_3192176_3190716 or NZ_CP035385_1_948456_949853

64. SERt2, EC 2.A.42.-.-
   H+ [extracellular space] + L-Serine [extracellular space] <-> H+ [cytosol] + L-Serine [cytosol]
   Genes: NZ_CP035385_1_201040_200423 or NZ_CP035385_1_3192122_3190656 or NZ_CP035385_1_3736124_3737410 or NZ_CP035385_1_4179691_4178363 or NZ_CP035385_1_4438465_4439730 or NZ_CP035385_1_458818_460182

65. L-serine via sodium symport (periplasm)
   Na+ [extracellular space] + L-Serine [extracellular space] <-> L-Serine [cytosol] + Na+ [cytosol]
   Genes: NZ_CP035385_1_201040_200423 or NZ_CP035385_1_3192122_3190656 or NZ_CP035385_1_3736124_3737410 or NZ_CP035385_1_4179691_4178363 or NZ_CP035385_1_4438465_4439730 or NZ_CP035385_1_458818_460182

66. Pantothenate reversible transport via proton symport
   H+ [extracellular space] + PAN [extracellular space] <-> H+ [cytosol] + PAN [cytosol]
   Genes: NZ_CP035385_1_3730163_3728823 or NZ_CP035385_1_4323581_4325029

67. Pantothenate sodium symporter (periplasm)
   Na+ [extracellular space] + PAN [extracellular space] <-> PAN [cytosol] + Na+ [cytosol]
   Genes: NZ_CP035385_1_3730163_3728823 or NZ_CP035385_1_4323581_4325029

68. Inorganic phosphate transporter, EC 2.A.20.-.-
   Phosphate [extracellular space] + 2 H+ [extracellular space] <-> Phosphate [cytosol] + 2 H+ [cytosol]
   Genes: NZ_CP035385_1_1686974_1688521 or NZ_CP035385_1_291585_293132 or NZ_CP035385_1_3251930_3250575 or NZ_CP035385_1_35403_36623 or NZ_CP035385_1_36843_38231 or NZ_CP035385_1_3730163_3728823 or NZ_CP035385_1_396107_394869 or NZ_CP035385_1_4162627_4163946 or NZ_CP035385_1_4556267_4557688

69. INSt2r
   H+ [extracellular space] + Inosine [extracellular space] <-> H+ [cytosol] + Inosine [cytosol]
   Genes: NZ_CP035385_1_2016059_2014863 or NZ_CP035385_1_3901235_3902488

70. transport of inosine [extraorganism-cytosol](secondary symport)
   H+ [extracellular space] + Inosine [periplasm] <-> H+ [cytosol] + Inosine [cytosol]
   Genes: NZ_CP035385_1_2016059_2014863 or NZ_CP035385_1_3901235_3902488

71. ADNt2r
   H+ [extracellular space] + Adenosine [extracellular space] <-> H+ [cytosol] + Adenosine [cytosol]
   Genes: NZ_CP035385_1_2016059_2014863 or NZ_CP035385_1_3901235_3902488

72. transport of adenosine [extraorganism-cytosol](secondary symport)
   H+ [extracellular space] + Adenosine [periplasm] <-> H+ [cytosol] + Adenosine [cytosol]
   Genes: NZ_CP035385_1_2016059_2014863 or NZ_CP035385_1_3901235_3902488

73. Ammonia transport via diffusion
   NH3 [extracellular space] <-> NH3 [cytosol]
   Genes: NZ_CP035385_1_1054048_1055331

74. glycolate transport via proton symport, reversible
   H+ [extracellular space] + Glycolate [extracellular space] <-> H+ [cytosol] + Glycolate [cytosol]
   Genes: NZ_CP035385_1_3010725_3012008 or NZ_CP035385_1_4661629_4663281

75. glycolate transport via sodium symport (periplasm)
   Na+ [extracellular space] + Glycolate [extracellular space] <-> Glycolate [cytosol] + Na+ [cytosol]
   Genes: NZ_CP035385_1_3010725_3012008 or NZ_CP035385_1_4661629_4663281

76. transport of glycolate [extraorganism-cytosol](secondary symport)
   H+ [extracellular space] + Glycolate [periplasm] <-> H+ [cytosol] + Glycolate [cytosol]
   Genes: NZ_CP035385_1_3010725_3012008 or NZ_CP035385_1_4661629_4663281

77. N-Acetyl-D-glucosamine transport via PEP:Pyr PTS
   Phosphoenolpyruvate [cytosol] + N-Acetyl-D-glucosamine [extracellular space] -> Pyruvate [cytosol] + N-Acetyl-D-glucosamine 6-phosphate [cytosol]
   Genes: NZ_CP035385_1_2798313_2799044 or NZ_CP035385_1_3999166_4000395

78. acetate reversible transport via proton symport, EC 2.A.1.13.-
   H+ [extracellular space] + Acetate [extracellular space] <-> H+ [cytosol] + Acetate [cytosol]
   Genes: NZ_CP035385_1_1074964_1071788 or NZ_CP035385_1_3010725_3012008 or NZ_CP035385_1_3261856_3263274 or NZ_CP035385_1_347148_345502 or NZ_CP035385_1_349975_351285 or NZ_CP035385_1_382303_383802 or NZ_CP035385_1_3909884_3908529 or NZ_CP035385_1_4240718_4239756 or NZ_CP035385_1_4581512_4580253 or NZ_CP035385_1_4665385_4666653 or NZ_CP035385_1_652015_651452

79. Na+/Acetate symport (periplasm)
   Na+ [extracellular space] + Acetate [extracellular space] <-> Acetate [cytosol] + Na+ [cytosol]
   Genes: NZ_CP035385_1_1074964_1071788 or NZ_CP035385_1_3010725_3012008 or NZ_CP035385_1_3261856_3263274 or NZ_CP035385_1_347148_345502 or NZ_CP035385_1_349975_351285 or NZ_CP035385_1_382303_383802 or NZ_CP035385_1_3909884_3908529 or NZ_CP035385_1_4240718_4239756 or NZ_CP035385_1_4581512_4580253 or NZ_CP035385_1_4665385_4666653 or NZ_CP035385_1_652015_651452

80. Transport of a-ketoglutarate, extracellular, EC 2.A.1.6.-
   2 H+ [extracellular space] + 2-Oxoglutarate [extracellular space] <-> 2 H+ [cytosol] + 2-Oxoglutarate [cytosol]
   Genes: NZ_CP035385_1_3005047_3006462 or NZ_CP035385_1_3531597_3530293

81. D-alanine transport via proton symport, EC 2.A.3.1.-
   H+ [extracellular space] + D-Alanine [extracellular space] <-> H+ [cytosol] + D-Alanine [cytosol]
   Genes: NZ_CP035385_1_3192122_3190656 or NZ_CP035385_1_458818_460182 or NZ_CP035385_1_948456_949853

82. D-Alanine-Sodium symporter
   Na+ [extracellular space] + D-Alanine [extracellular space] <-> D-Alanine [cytosol] + Na+ [cytosol]
   Genes: NZ_CP035385_1_3192122_3190656 or NZ_CP035385_1_458818_460182 or NZ_CP035385_1_948456_949853

83. arsenite transporter via uniport
   Arsenite [cytosol] <-> Arsenite [extracellular space]
   Genes: NZ_CP035385_1_1465389_1464124 or NZ_CP035385_1_3792646_3791234

84. cellobiose transport via PEP:Pyr PTS
   Phosphoenolpyruvate [cytosol] + CELB [extracellular space] -> Pyruvate [cytosol] + cellobiose 6-phoshate [cytosol]
   Genes: NZ_CP035385_1_1925775_1927130 or NZ_CP035385_1_3414524_3415807 or NZ_CP035385_1_3661924_3663342 or NZ_CP035385_1_55195_53891

85. cytosine transport in via proton symport
   H+ [extracellular space] + Cytosine [extracellular space] <-> H+ [cytosol] + Cytosine [cytosol]
   Genes: NZ_CP035385_1_4280386_4281633

86. transport of cytosine [extraorganism-cytosol](secondary symport)
   H+ [extracellular space] + Cytosine [periplasm] <-> H+ [cytosol] + Cytosine [cytosol]
   Genes: NZ_CP035385_1_4280386_4281633

87. D-fructose transport via PEP:Pyr PTS
   Phosphoenolpyruvate [cytosol] + D-Fructose [extracellular space] -> Pyruvate [cytosol] + D-fructose-1-phosphate [cytosol]
   Genes: NZ_CP035385_1_1330890_1332653 or NZ_CP035385_1_2403071_2401704 or NZ_CP035385_1_2796442_2797401 or NZ_CP035385_1_2798313_2799044 or NZ_CP035385_1_3196985_3195303 or NZ_CP035385_1_3372451_3374445 or NZ_CP035385_1_4651455_4653353

88. Proline-specific permease
   H+ [extracellular space] + GABA [extracellular space] <-> H+ [cytosol] + GABA [cytosol]
   Genes: NZ_CP035385_1_3192176_3190716 or NZ_CP035385_1_749699_748332

89. transport of 4-aminobutyrate [extraorganism-cytosol](secondary symport)
   H+ [extracellular space] + GABA [periplasm] <-> H+ [cytosol] + GABA [cytosol]
   Genes: NZ_CP035385_1_3192176_3190716 or NZ_CP035385_1_749699_748332

90. D-gluconate transport via proton symport, reversible
   H+ [extracellular space] + GLCN [extracellular space] <-> H+ [cytosol] + GLCN [cytosol]
   Genes: NZ_CP035385_1_2796442_2797401 or NZ_CP035385_1_3792646_3791234 or NZ_CP035385_1_4438465_4439730

91. D-glucarate transport via proton symport, reversible, EC 2.A.3.1.-
   H+ [extracellular space] + D-Glucarate [extracellular space] <-> H+ [cytosol] + D-Glucarate [cytosol]
   Genes: NZ_CP035385_1_3730163_3728823

92. D-glucose transport in via proton symport
   D-Glucose [extracellular space] + H+ [extracellular space] -> H+ [cytosol] + D-Glucose [cytosol]
   Genes: NZ_CP035385_1_3199429_3200604 or NZ_CP035385_1_3886049_3887443 or NZ_CP035385_1_703015_704190

93. D-glucuronate transport via proton symport, reversible, EC 2.A.1.14.-
   H+ [extracellular space] + Glucuronate [extracellular space] <-> H+ [cytosol] + Glucuronate [cytosol]
   Genes: NZ_CP035385_1_4162627_4163946

94. glycerol-3-phosphate transport in via proton symport
   H+ [extracellular space] + Glycerol-3-phosphate [extracellular space] <-> H+ [cytosol] + Glycerol-3-phosphate [cytosol]
   Genes: NZ_CP035385_1_3251930_3250575

95. glycine transport in/out via proton symport, EC 2.A.3.1.-
   H+ [extracellular space] + Glycine [extracellular space] <-> H+ [cytosol] + Glycine [cytosol]
   Genes: NZ_CP035385_1_1187758_1189785 or NZ_CP035385_1_1654134_1655474 or NZ_CP035385_1_2231949_2233346 or NZ_CP035385_1_3192122_3190656 or NZ_CP035385_1_3331980_3331297 or NZ_CP035385_1_382303_383802 or NZ_CP035385_1_458818_460182 or NZ_CP035385_1_648113_646683 or NZ_CP035386_1_11117_13075

96. glycine transport in via sodium symport (periplasm)
   Na+ [extracellular space] + Glycine [extracellular space] <-> Glycine [cytosol] + Na+ [cytosol]
   Genes: NZ_CP035385_1_1187758_1189785 or NZ_CP035385_1_1654134_1655474 or NZ_CP035385_1_2231949_2233346 or NZ_CP035385_1_3192122_3190656 or NZ_CP035385_1_3331980_3331297 or NZ_CP035385_1_382303_383802 or NZ_CP035385_1_458818_460182 or NZ_CP035385_1_648113_646683 or NZ_CP035386_1_11117_13075

97. Myo-inositol transporter 1
   H+ [extracellular space] + L-Inositol [extracellular space] <-> H+ [cytosol] + L-Inositol [cytosol]
   Genes: NZ_CP035385_1_3792646_3791234 or NZ_CP035385_1_3886049_3887443

98. Na+/myo-inositol symporter (periplasm)
   Na+ [extracellular space] + L-Inositol [extracellular space] <-> L-Inositol [cytosol] + Na+ [cytosol]
   Genes: NZ_CP035385_1_3792646_3791234 or NZ_CP035385_1_3886049_3887443

99. potassium irreversible transport via proton symporter, EC 2.A.37.-.-
   H+ [cytosol] + K+ [extracellular space] <-> H+ [extracellular space] + K+ [cytosol]
   Genes: NZ_CP035385_1_1459233_1460453 or NZ_CP035385_1_2177667_2178956 or NZ_CP035385_1_2687730_2688827 or NZ_CP035385_1_2769271_2770980 or NZ_CP035385_1_2776372_2777916 or NZ_CP035385_1_341223_342848 or NZ_CP035385_1_4162627_4163946 or NZ_CP035385_1_4350091_4351464 or NZ_CP035385_1_4379033_4377306 or NZ_CP035385_1_4815537_4813672 or NZ_CP035385_1_655815_656795 or NZ_CP035385_1_674489_676351 or NZ_CP035385_1_968427_969581 or NZ_CP035386_1_11117_13075